431947.7 (emmamglass/Bacterial_Pathogens_GENRE_Database): Glycerolipid metabolism
Organism: Porphyromonas gingivalis ATCC 33277
7 reactions and 8 genes.
The model file names no subsystems; reactions are grouped by the subsystem or pathway that their identifiers have in BiGG, VMH, KEGG or MetaCyc, so a group may be only a fragment of its pathway.
Identifiers like pswu:SY83_20815 are KEGG genes, often of other species, which seem to stand in for this genome's matching genes.

1. Phosphatidylglycerol:Membrane-Derived-Oligosaccharide-D-Glucose Glycerophosphotransferase (rxn06850_c), EC 2.7.8.20
   Diglucosyl-diacylglycerol + Phosphatidylglycerol ⇌ Glycerophosphoglycoglycerolipid + 1,2-Diacyl-sn-glycerol  (cytosol)
   Genes: pswu:SY83_20815 or pana:BBH88_17135

2. UDPglucose:1,2-diacylglycerol 3-D-glucosyltransferase (rxn06219_c), EC 2.4.1.157, 2.4.1.336
   UDP-glucose + 1,2-Diacyl-sn-glycerol ⇌ Glcbeta1->3acyl2Gro + UDP  (cytosol)
   Genes: ark:D6B99_08330

3. ATP:1,2-diacylglycerol 3-phosphotransferase (rxn06139_c), EC 2.7.1.107
   ATP + 1,2-Diacyl-sn-glycerol ⇌ ADP + H+ + 1,2-diacyl-sn-glycerol 3-phosphate  (cytosol)
   Genes: pcre:NCTC12858_00586

4. Acyl-Coa:1-Acyl-Sn-Glycerol-3-Phosphate 2-O-Acyltransferase (rxn06140_c), EC 2.3.1.51
   CoA + 2 H+ + 1,2-diacyl-sn-glycerol 3-phosphate ⇌ 1-Acyl-sn-glycerol 3-phosphate + Acyl-CoA  (cytosol)
   Genes: pgi:PG_1249 or pca:Pcar_0644

5. 1,2-Diacyl-sn-glycerol acylhydrolase (rxn06217_c), EC 3.1.1.3, 3.1.1.79
   H2O + 1,2-Diacyl-sn-glycerol ⇌ Carboxylic acid + H+ + Glyceride  (cytosol)

6. Monoacylglycerol Acylhydrolase (rxn15667_c), EC 3.1.1.23, 3.1.1.79
   Glyceride + H2O ⇌ Carboxylic acid + H+ + Glycerol  (cytosol)
   Genes: aot:AcetOri_orf01987

7. Digalactosyl-diacylglycerol galactohydrolase (rxn15469_c), EC 3.2.1.22
   2,3-Di-O-acyl-1-O-(6-O-alpha-D-galactosyl-beta-D-galactosyl)-D- glycerol + H2O ⇌ MGDG + alpha-D-Galactose  (cytosol)
   Genes: pgn:PGN_2032